One subsystem of AGORA2 Campylobacter jejuni subsp jejuni 1798, a genome-scale metabolic model of Campylobacter jejuni subsp jejuni 1798, version 2.01: 9 reactions and 17 genes.

- L-alanine <=> D-alanine in the cytosol. Alanine Racemase (EC 5.1.1.1), encoded by (WP_002895335.1 or CJE75_RS01585) or WP_002895094.1.
- 2 D-alanine + ATP => ADP + D-Alanyl-D-alanine + H+ + phosphate in the cytosol. D-alanine--D-alanine ligase (EC 6.3.2.4), no gene assigned.
- N-acetyl-L-aspartate(2-) + H2O => Acetate + L-aspartate in the cytosol. N-Acetyl-L-Aspartate Amidohydrolase (EC 3.5.1.15), encoded by CJE75_RS06275.
- L-aspartate + ATP + L-citrulline => AMP + N(omega)-(L-Arginino)succinate + H+ + Diphosphate in the cytosol. Argininosuccinate Synthase (EC 6.3.4.5), encoded by CJE75_RS03020 or WP_002854869.1.
- N(omega)-(L-Arginino)succinate <=> L-arginine + Fumarate in the cytosol. Argininosuccinate Lyase (EC 4.3.2.1), encoded by WP_002908221.1 or CJE75_RS01455.
- L-aspartate + ATP + Ammonium <=> ADP + L-asparagine + H+ + phosphate in the cytosol. L Aspartate ammonia ligase ADP forming, encoded by WP_002894551.1.
- L-asparagine + H2O => L-aspartate + Ammonium in the cytosol. L-Asparagine Amidohydrolase / Cyanoamino Acid Metabolism / Nitrogen Metabolism Ec:3.5.1.1 Ec:3.5.1.38, encoded by WP_002853115.1 or CJE75_RS05165.
- L-aspartate => Fumarate + Ammonium in the cytosol. L-aspartase (EC 4.3.1.1), encoded by CJE75_RS06115 or WP_002894249.1.
- 2-Oxoglutarate + L-aspartate <=> L-glutamate + Oxaloacetate in the cytosol. Aspartate Transaminase (EC 2.6.1.1), encoded by WP_002908207.1 or CJE75_RS04410 or WP_002899227.1 or CJE75_RS01645.

Subsystem: Alanine and aspartate metabolism